One subsystem of EMBL GEMs Shuttleworthia satelles DSM 14600, a genome-scale metabolic model of Shuttleworthia satelles DSM 14600: 22 reactions and 14 genes.
The model file names no subsystems; reactions are grouped by the subsystem or pathway that their identifiers have in BiGG, VMH, KEGG or MetaCyc, so a group may be only a fragment of its pathway.

1. Acetylornithine deacetylase, EC 3.5.1.16
   N2-Acetyl-L-ornithine + H2O => Acetate + Ornithine  (cytosol)

2. Ornithine carbamoyltransferase, EC 2.1.3.3
   Carbamoyl phosphate + Ornithine <=> L-Citrulline + H+ + Phosphate  (cytosol)
   Genes: WP_006906808.1

3. Argininosuccinate synthase, EC 6.3.4.5
   L-Aspartate + ATP + L-Citrulline => AMP + N(omega)-(L-Arginino)succinate + H+ + Diphosphate  (cytosol)
   Genes: WP_006905414.1

4. Argininosuccinate lyase, EC 4.3.2.1
   N(omega)-(L-Arginino)succinate <=> L-Arginine + Fumarate  (cytosol)
   Genes: WP_006905754.1

5. Arginine decarboxylase, EC 4.1.1.19
   L-Arginine + H+ => Agmatine + CO2  (cytosol)
   Genes: WP_006906570.1

6. Ornithine Decarboxylase, EC 4.1.1.17
   H+ + Ornithine => CO2 + Putrescine  (cytosol)
   Genes: WP_006906570.1

7. Ornithine transaminase, EC 2.6.1.13
   2-Oxoglutarate + Ornithine => L-Glutamate + L-Glutamate 5-semialdehyde  (cytosol)
   Genes: WP_045000112.1

8. L-glutamate 5-semialdehyde dehydratase (spontaneous)
   L-Glutamate 5-semialdehyde => 1-Pyrroline-5-carboxylate + H+ + H2O  (cytosol)
   Genes: none (spontaneous)

9. Pyrroline-5-carboxylate reductase, EC 1.5.1.2
   1-Pyrroline-5-carboxylate + 2 H+ + NADPH => NADP+ + L-Proline  (cytosol)
   Genes: WP_006905809.1

10. Pyrroline-5-carboxylate reductase(nadh), EC 1.5.99.8
   1-Pyrroline-5-carboxylate + 2 H+ + NADH => NAD+ + L-Proline  (cytosol)
   Genes: WP_006905809.1

11. N-acetylglutamate synthase, EC 2.3.1.1
   Acetyl-CoA + L-Glutamate => N-Acetyl-L-glutamate + CoA + H+  (cytosol)
   Genes: WP_006905410.1

12. Acetylglutamate kinase, EC 2.7.2.8
   N-Acetyl-L-glutamate + ATP => N-Acetyl-L-glutamyl 5-phosphate + ADP  (cytosol)
   Genes: WP_044960599.1

13. N-acetyl-g-glutamyl-phosphate reductase, EC 1.2.1.38
   N-Acetyl-L-glutamate 5-semialdehyde + NADP+ + Phosphate <=> N-Acetyl-L-glutamyl 5-phosphate + H+ + NADPH  (cytosol)
   Genes: WP_006905375.1

14. Acetylornithine transaminase, EC 2.6.1.11
   N2-Acetyl-L-ornithine + 2-Oxoglutarate <=> N-Acetyl-L-glutamate 5-semialdehyde + L-Glutamate  (cytosol)
   Genes: WP_045000112.1

15. Glutamate 5-kinase, EC 2.7.2.11
   ATP + L-Glutamate => ADP + L-Glutamate 5-phosphate  (cytosol)
   Genes: WP_006905812.1

16. Glutamate-5-semialdehyde dehydrogenase, EC 1.2.1.41
   L-Glutamate 5-phosphate + H+ + NADPH => L-Glutamate 5-semialdehyde + NADP+ + Phosphate  (cytosol)
   Genes: WP_006907265.1

17. Glutamate 5 semialdehyde dehydrogenase, EC 1.2.1.41
   L-Glutamate 5-phosphate + H+ + NADH => L-Glutamate 5-semialdehyde + NAD+ + Phosphate  (cytosol)
   Genes: WP_006907265.1

18. Carbamoyl-phosphate synthase (glutamine-hydrolysing), EC 6.3.5.5
   2 ATP + L-Glutamine + H2O + Bicarbonate => 2 ADP + Carbamoyl phosphate + L-Glutamate + 2 H+ + Phosphate  (cytosol)
   Genes: WP_006905926.1 and WP_045000249.1

19. 5-methylthioribose kinase, EC 2.7.1.100
   5-Methylthio-D-ribose + ATP => ADP + H+ + 5-Methylthio-5-deoxy-D-ribose 1-phosphate  (cytosol)

20. 5-methylthioribose-1-phosphate isomerase, EC 5.3.1.23
   5-Methylthio-5-deoxy-D-ribose 1-phosphate <=> 5-Methylthio-5-deoxy-D-ribulose 1-phosphate  (cytosol)
   Genes: WP_006906426.1

21. 5-Methylthio-5-deoxy-D-ribulose 1-phosphate dehydratase, EC 4.2.1.109
   5-Methylthio-5-deoxy-D-ribulose 1-phosphate => H2O + 2,3-diketo-5-methylthio-1-phosphopentane  (cytosol)

22. 2,3-diketo-5-methylthio-1-phosphopentane degradation reaction
   3 H2O + 2 NAD+ + 2,3-diketo-5-methylthio-1-phosphopentane => Formate + 4 H+ + 2 NADH + Phosphate + 2-keto-4-methylthiobutyrate  (cytosol)

Genes: WP_044960599.1, WP_006905410.1, WP_045000112.1, WP_006905375.1, WP_006906570.1, WP_006905754.1, WP_006905414.1, WP_006905926.1, WP_045000249.1, WP_006907265.1, WP_006905812.1, WP_006906426.1, WP_006906808.1, WP_006905809.1

Subsystem: Arginine and proline metabolism